Lactobacillus oris strain J-1 (Tjmoutinho/Lactobacillus): Retinol metabolism
Organism: Limosilactobacillus oris
4 reactions and 16 genes.
The model file names no subsystems; reactions are grouped by the subsystem or pathway that their identifiers have in BiGG, VMH, KEGG or MetaCyc, so a group may be only a fragment of its pathway.

1. Palmitoyl-CoA:retinol O-acyltransferase (rxn01701_c), EC 2.3.1.76
   Palmitoyl-CoA + Retinol <=> CoA + Retinol palmitate  (cytosol)
   Genes: 1632_._6_._peg_._1504

2. Acyl-CoA:retinol O-acyltransferase (rxn06160_c), EC 2.3.1.76
   Retinol + Acyl-CoA <=> CoA + H+ + Retinyl ester  (cytosol)
   Genes: 1632_._6_._peg_._1504

3. Retinol:NAD+ oxidoreductase (rxn01530_c), EC 1.1.1.1, 1.1.1.105
   NAD + Retinol <=> NADH + H+ + Retinal  (cytosol)
   Genes: 1632_._6_._peg_._1019 or 1632_._6_._peg_._1623 or 1632_._6_._peg_._1734 or 1632_._6_._peg_._2232 or 1632_._6_._peg_._2233 or 1632_._6_._peg_._2289 or 1632_._6_._peg_._269 or 1632_._6_._peg_._2912 or 1632_._6_._peg_._2929 or 1632_._6_._peg_._2930 or 1632_._6_._peg_._3053 or 1632_._6_._peg_._471 or 1632_._6_._peg_._711 or 1632_._6_._peg_._935 or 1632_._6_._peg_._978

4. Palmitoyl-CoA:retinol O-acyltransferase (rxn11892_c), EC 2.3.1.76
   Palmitoyl-CoA + 11-cis-Retinol <=> CoA + 11-cis-Retinyl palmitate  (cytosol)
   Genes: 1632_._6_._peg_._1504